One subsystem of ECOR11_model (tsuruubi/ECORMA), a genome-scale metabolic model of an organism or community that the file does not name: 11 reactions and 29 genes.
The model file names no subsystems; reactions are grouped by the subsystem or pathway that their identifiers have in BiGG, VMH, KEGG or MetaCyc, so a group may be only a fragment of its pathway.

1. Acetate kinase, EC 2.7.2.1, 2.7.2.15
   Acetate + ATP ⇌ Acetyl phosphate + ADP  (cytosol)
   Genes: ECOR11_cds_0277 or ECOR11_cds_1259 or ECOR11_cds_2148

2. Phosphotransacetylase, EC 2.3.1.8
   Acetyl-CoA + Phosphate ⇌ Acetyl phosphate + Coenzyme A  (cytosol)
   Genes: ECOR11_cds_0141 or ECOR11_cds_0276

3. Acetyl-CoA synthetase, EC 6.2.1.1
   Acetate + ATP + Coenzyme A → Acetyl-CoA + AMP + Diphosphate  (cytosol)
   Genes: ECOR11_cds_2288

4. Acetaldehyde dehydrogenase (acetylating), EC 1.2.1.10
   Acetaldehyde + Coenzyme A + Nicotinamide adenine dinucleotide ⇌ Acetyl-CoA + H+ + Nicotinamide adenine dinucleotide - reduced  (cytosol)
   Genes: ECOR11_cds_0144 or ECOR11_cds_1956 or ECOR11_cds_4330

5. Alcohol dehydrogenase (ethanol), EC 1.1.1.1, 1.1.1.71
   Ethanol + Nicotinamide adenine dinucleotide ⇌ Acetaldehyde + H+ + Nicotinamide adenine dinucleotide - reduced  (cytosol)
   Genes: ECOR11_cds_0146 or ECOR11_cds_1951 or ECOR11_cds_4089 or ECOR11_cds_4330

6. (S)-Malate:(acceptor) oxidoreductase, EC 1.1.5.4
   Flavin adenine dinucleotide oxidized + L-Malate → Flavin adenine dinucleotide reduced + Oxaloacetate  (cytosol)
   Genes: ECOR11_cds_0365

7. Oxaloacetate decarboxylase, EC 1.1.1.38, 1.1.1.40, 4.1.1.3
   H+ + Oxaloacetate → CO2 + Pyruvate  (cytosol)
   Genes: ECOR11_cds_2147

8. D-lactate dehydrogenase, EC 1.1.1.28
   D-Lactate + Nicotinamide adenine dinucleotide ⇌ H+ + Nicotinamide adenine dinucleotide - reduced + Pyruvate  (cytosol)
   Genes: ECOR11_cds_0446 or ECOR11_cds_3201

9. Pyruvate formate lyase, EC 2.3.1.54
   Coenzyme A + Pyruvate → Acetyl-CoA + Formate  (cytosol)
   Genes: ECOR11_cds_0703 or ECOR11_cds_3566 or (ECOR11_cds_0011 and ECOR11_cds_0869) or (ECOR11_cds_0868 and ECOR11_cds_0869) or (ECOR11_cds_0869 and ECOR11_cds_1260) or (ECOR11_cds_0947 and ECOR11_cds_0948) or (ECOR11_cds_3565 and ECOR11_cds_3566) or (ECOR11_cds_0011 and ECOR11_cds_0868 and ECOR11_cds_0869)

10. Pyruvate flavodoxin oxidoreductase, EC 1.2.7.-, 1.2.7.1
   Coenzyme A + Flavodoxin (oxidized) - obsolete + H+ + Pyruvate → Acetyl-CoA + CO2 + Flavodoxin (reduced) - obsolete  (cytosol)
   Genes: (ECOR11_cds_2869 and ECOR11_cds_3204) or (ECOR11_cds_3045 and ECOR11_cds_3204)

11. Sodium transport out via ABC system, EC 3.6.3.15, 3.6.3.7
   ATP [cytosol] + H2O [cytosol] + Sodium [cytosol] → ADP [cytosol] + H+ [cytosol] + Sodium [extracellular space] + Phosphate [cytosol]
   Genes: ECOR11_cds_4170

Genes: ECOR11_cds_0144, ECOR11_cds_1956, ECOR11_cds_4330, ECOR11_cds_0277, ECOR11_cds_1259, ECOR11_cds_2148, ECOR11_cds_2288, ECOR11_cds_0146, ECOR11_cds_1951, ECOR11_cds_4089, ECOR11_cds_0365, ECOR11_cds_0446, ECOR11_cds_3201, ECOR11_cds_4170, ECOR11_cds_2147, ECOR11_cds_0703, ECOR11_cds_3566, ECOR11_cds_0011, ECOR11_cds_0869, ECOR11_cds_0868, ECOR11_cds_1260, ECOR11_cds_0947, ECOR11_cds_0948, ECOR11_cds_3565, ECOR11_cds_2869, ECOR11_cds_3204, ECOR11_cds_3045, ECOR11_cds_0141, ECOR11_cds_0276

Subsystem: Pyruvate metabolism